# De Novo Triacylglycerol Biosynthesis TG(15:0/18:4(6Z,9Z,12Z,15Z)/20:4(5Z,8Z,11Z,14Z)) (SMP0095934, PW096957)

Organism: Drosophila melanogaster
Category: Metabolic

## Reactions and transport
1. NADH + Dihydroxyacetone phosphate + Hydrogen Ion => NAD + Glycerol 3-phosphate; catalyst: Glycerol-3-phosphate dehydrogenase [NAD(+)], cytoplasmic (Gpdh)
2. Pentadecanoyl-CoA + Glycerol 3-phosphate => Coenzyme A + LPA(15:0/0:0); catalyst: BcDNA.GH07066 (mino)
3. Transport: LPA(15:0/0:0) [Mitochondrial Outer Membrane] => LPA(15:0/0:0) [Endoplasmic Reticulum Membrane]
4. LPA(15:0/0:0) + Stearidonoyl-CoA => Coenzyme A + PA(15:0/18:4(6Z,9Z,12Z,15Z)); catalyst: 1-acyl-sn-glycerol-3-phosphate acyltransferase (Agpat1)
5. Water + PA(15:0/18:4(6Z,9Z,12Z,15Z)) => DG(15:0/18:4(6Z,9Z,12Z,15Z)/0:0) + Phosphate; catalyst: Phosphatidate phosphatase (wun)
6. Arachidonyl-CoA + DG(15:0/18:4(6Z,9Z,12Z,15Z)/0:0) => Coenzyme A + TG(15:0/18:4(6Z,9Z,12Z,15Z)/20:4(5Z,8Z,11Z,14Z)); catalyst: O-acyltransferase (CG8112)

## Linked pathways
Glycolysis via Dihydroxyacetone phosphate

## Proteins
Putative phosphatidate phosphatase (wun, Q9V576); BcDNA.GH07066 (mino, Q9Y137); O-acyltransferase (CG8112, Q8MYW9); 1-acyl-sn-glycerol-3-phosphate acyltransferase (Agpat1, Q9VYJ4); Glycerol-3-phosphate dehydrogenase [NAD(+)], cytoplasmic (Gpdh, Q9VML0)

## Metabolites
Arachidonyl-CoA; Coenzyme A; DG(15:0/18:4(6Z,9Z,12Z,15Z)/0:0); Dihydroxyacetone phosphate; Glycerol 3-phosphate; Hydrogen Ion; LPA(15:0/0:0); NAD; NADH; PA(15:0/18:4(6Z,9Z,12Z,15Z)); Pentadecanoyl-CoA; Phosphate; Stearidonoyl-CoA; TG(15:0/18:4(6Z,9Z,12Z,15Z)/20:4(5Z,8Z,11Z,14Z)); Water

## Description
A triglyceride (TG, triacylglycerol, TAG, or triacylglyceride) is an ester derived from glycerol and three fatty acids. Triglycerides are the main constituents of body fat in humans and other animals, as well as vegetable fat (Wikipedia). De novo biosynthesis of triglycerides is also known as the phosphatidic acid pathway. All membrane-localized enzymes are coloured dark green in the image. First, dihydroxyacetone phosphate (or glycerone phosphate) from glycolysis is used by the cytoplasmic enzyme glycerol-3-phosphate dehydrogenase [NAD(+)] to synthesize sn-glycerol 3-phosphate. Second, the mitochondrial outer membrane enzyme glycerol-3-phosphate acyltransferase esterifies an acyl-group to the sn-1 position of sn-glycerol 3-phosphate to form 1-acyl-sn-glycerol 3-phosphate (lysophosphatidic acid or LPA). The next three steps are localized to the endoplasmic reticulum membrane. The enzyme 1-acyl-sn-glycerol-3-phosphate acyltransferase converts LPA into phosphatidic acid (1,2-diacyl-sn-glycerol 3-phosphate) by esterifying an acyl-group to the sn-2 position of the glycerol backbone. Next, phosphatidate phosphatase catalyzes the conversion of phosphatidic acid into diacylglycerol. Last, the enzyme diacylglycerol O-acyltransferase synthesizes triacylglycerol from diacylglycerol and a fatty acyl-CoA.